Sesquiterpenoid and triterpenoid biosynthesis - Streptomyces sp. BRB040
KEGG pathway stbr00909
Organism: Streptomyces sp. BRB040 (Prokaryotes > Bacteria > Actinomycetota > Streptomyces)
Genes are placed on KEGG's reference pathway by orthology. The organism may not use every step.
Only part of this genome's gene assignments is listed here.
Class: Metabolism > Metabolism of terpenoids and polyketides

Sesquiterpenoids (C15 terpenoids) are a group of terpenoids consisting of three isoprene units. They are derive from farnesyl diphosphate (FPP) and can be cyclized to produce various skeletal structures. Sesquiterpenoid biosynthesis begins with the loss of diphosphate from FPP under the action of sesquiterpene synthesis enzymes, generating an allylic cation that is highly susceptible to intramolecular attacks. Cyclization of the farnesyl cation may take place onto either of the remaining double bonds with the result that 6-, 10-, or 11-membered rings may be formed. Many sesquiterpenoids have been isolated from plants, fungi, marine organisms, and Streptomyces species. This map shows a few examples of acyclic and cyclic sesquiterpenoids.

Reactions:
- Squalene <=> Diploptene (R07322, EC 5.4.99.17). Catalysed by squalene-hopene/tetraprenyl-beta-curcumene cyclase: shc (ABDE16_05195).
- Squalene => Diplopterol. Squalene + H2O <=> Diplopterol (R07323, EC 4.2.1.129). Catalysed by squalene-hopene/tetraprenyl-beta-curcumene cyclase: shc.
- trans,trans-Farnesyl diphosphate => (1E,4S,5E,7R)-Germacra-1(10),5-dien-11-ol. trans,trans-Farnesyl diphosphate + H2O <=> (1E,4S,5E,7R)-Germacra-1(10),5-dien-11-ol + Diphosphate (R07647, EC 4.2.3.22). Catalysed by germacradienol/geosmin synthase: cyc2 (ABDE16_08035).
- (1E,4S,5E,7R)-Germacra-1(10),5-dien-11-ol => Geosmin. (1E,4S,5E,7R)-Germacra-1(10),5-dien-11-ol + H2O <=> Geosmin + Acetone (R09487, EC 4.1.99.16). Catalysed by germacradienol/geosmin synthase: cyc2.
- trans,trans-Farnesyl diphosphate => (-)-Germacrene D. trans,trans-Farnesyl diphosphate <=> (-)-Germacrene D + Diphosphate (R07648, EC 4.2.3.75). Catalysed by germacradienol/geosmin synthase: cyc2.
- trans,trans-Farnesyl diphosphate => (+)-epi-Isozizaene. trans,trans-Farnesyl diphosphate <=> (+)-epi-Isozizaene + Diphosphate (R07830, EC 4.2.3.37). Catalysed by epi-isozizaene synthase: cyc1 (ABDE16_12200).
